AGORA2 Cutibacterium acnes HL002PA1: Sulfur metabolism
Organism: Cutibacterium acnes HL002PA1
6 reactions and 9 genes.

- S-Alkyl-L-cysteine S-oxide ⇌ 2-aminoacrylic acid + Alkyl sulfenate in the cytosol. S-Alkyl-L-cysteine S-oxide alkyl-sulfenate-lyase, encoded by WP_002520374.1.
- 2 Aryl thiol + Hydroperoxide ⇌ H2O + alcohol + Oxidized thiol-containing reductant (R-S-S-R) in the cytosol. thiol-containing-reductant:hydroperoxide oxidoreductase, encoded by WP_002514430.1 or WP_002515818.1 or WP_002524846.1.
- Acetoacetate + Coenzyme M + NADP+ ⇌ CO2 + NADPH + 2-(2-Oxopropylthio)ethanesulfonate in the cytosol. 2-mercaptoethanesulfonate,acetoacetate:NADP+ oxidoreductase, encoded by WP_002515813.1.
- H2O + S-Methyl-3-phospho-1-thio-D-glycerate ⇌ H+ + S-Methyl-1-thio-D-glycerate + phosphate in the cytosol. S-Methyl-3-phospho-1-thio-D-glycerate phosphohydrolase, encoded by HMPREF9613_RS09565.
- H+ + NADPH + Oxidized thioredoxin ⇌ NADP+ + Reduced thioredoxin in the cytosol. Thioredoxin reductase (EC 1.8.1.9), encoded by HMPREF9613_RS09630.
- 2 Reduced glutathione + thiosulfate(2-) ⇌ Oxidized glutathione + Hydrogen sulfide + Sulfite in the cytosol. Thiosulfate thiol sulfurtransferase, encoded by WP_002524793.1 or HMPREF9613_RS03625.